2702.153 (emmamglass/Gardnerella_Pangenome): Riboflavin metabolism
Organism: Gardnerella vaginalis
5 reactions and 4 genes.
The model file names no subsystems; reactions are grouped by the subsystem or pathway that their identifiers have in BiGG, VMH, KEGG or MetaCyc, so a group may be only a fragment of its pathway.
Identifiers like lbw:C3V36_08805 are KEGG genes, often of other species, which seem to stand in for this genome's matching genes.

- 5-Amino-6--5-phosphoribitylaminouracil + H2O => 4--1-D-Ribitylamino-5-aminouracil + Phosphate in the cytosol. 5-amino-6-(5-phosphoribitylamino)uracil phosphatase (EC 3.1.3.-, 3.1.3.104), encoded by lbw:C3V36_08805.
- FAD + H2O => FMN + AMP + 2 H+ in the cytosol. FAD nucleotidohydrolase (EC 3.6.1.18, 3.6.1.9), no gene assigned.
- Riboflavin + ATP <=> FMN + ADP in the cytosol. ATP:riboflavin 5'-phosphotransferase (EC 2.7.1.26), encoded by pra:PALO_10240 or gva:HMPREF0424_0288 or sbr:SY1_23010.
- H2O + FMN => Phosphate + H+ + Riboflavin in the cytosol. Fmn Hydrolase (EC 3.1.3.-, 3.1.3.102, 3.1.3.2), encoded by pra:PALO_10240.
- ATP + FMN => FAD + PPi in the cytosol. ATP:FMN adenylyltransferase (EC 2.7.7.2), encoded by gva:HMPREF0424_0288 or sbr:SY1_23010.